One subsystem of AGORA2 Streptococcus agalactiae SS1218, a genome-scale metabolic model of Streptococcus agalactiae SS1218, version 2.01: 57 reactions and 29 genes.

reaction | equation | compartment | EC | gene rule | PMID
Adenylate Kinase | AMP + ATP <-> 2 ADP | cytosol | 2.7.4.3 | 1266068.3.235_17.peg | -
Adentylate Kinase (GTP) | AMP + GTP <-> ADP + GDP | cytosol | 2.7.4.10, 2.7.4.4 | 1266068.3.235_17.peg | -
Adenylate Cyclase | ATP -> 3,5-cyclic AMP(1-) + Diphosphate | cytosol | 4.6.1.1 | QZ03_RS04695 or QZ03_RS04695 | -
ADPribose Diphosphatase | ADPribose + Water -> AMP + 2 proton + alpha-D-Ribose 5-phosphate | cytosol | 3.6.1.13 | QZ03_RS06510 | -
3, 5-Bisphosphate Nucleotidase | Water + adenosine 3,5-bismonophosphate(4-) -> AMP + hydrogenphosphate | cytosol | 3.1.3.7, 3.1.3.97 | - | -
ATPcytidine 5-Phosphotransferase | ATP + Cytidine -> ADP + CMP + proton | cytosol | 2.7.1.213, 2.7.1.48 | QZ03_RS03600 | -
cytidine kinase (GTP) | Cytidine + GTP -> CMP + GDP + proton | cytosol | 2.7.1.213, 2.7.1.48 | QZ03_RS03600 | -
Cytidylate Kinase (CMP) | ATP + CMP <-> ADP + CDP | cytosol | 2.7.4.14, 2.7.4.25 | QZ03_RS05815 | -
adenylate kinase (CTP) | AMP + CTP <-> ADP + CDP | cytosol | - | 1266068.3.235_17.peg | -
Nucleoside-Diphosphate Kinase (ATP:CDP) | ATP + CDP <-> ADP + CTP | cytosol | 2.7.4.6 | QZ03_RS03970 | -
ribonucleoside-triphosphate reductase (CTP) | CTP + Reduced thioredoxin -> dCTP + Water + Oxidized thioredoxin | cytosol | 1.17.4.2 | QZ03_RS08600 | -
adenylate kinase (dCTP) | AMP + dCTP <-> ADP + dCDP | cytosol | - | 1266068.3.235_17.peg | -
Cytidylate Kinase (dCMP) | ATP + dCMP <-> ADP + dCDP | cytosol | 2.7.4.13, 2.7.4.14, 2.7.4.25 | QZ03_RS05815 | -
Nucleoside-Diphosphate Kinase (ATP:dCDP) | ATP + dCDP <-> ADP + dCTP | cytosol | 2.7.4.6 | QZ03_RS03970 | -
Ribonucleoside-Diphosphate Reductase (CDP) | CDP + Reduced thioredoxin -> dCDP + Water + Oxidized thioredoxin | cytosol | 1.17.4.1 | (QZ03_RS02000 or QZ03_RS03565) and (QZ03_RS01990 or QZ03_RS03560) and (QZ03_RS08140 or QZ03_RS01995) | -
Deoxyadenosine Deaminase | 2-deoxyadenosine + Water + proton -> Deoxyinosine + Ammonium | cytosol | 3.5.4.4 | QZ03_RS02690 | -
Deoxyadenosine Kinase | ATP + 2-deoxyadenosine -> ADP + dAMP(2-) + proton | cytosol | 2.7.1.145, 2.7.1.74, 2.7.1.76 | QZ03_RS07855 and QZ03_RS07855 | -
ATP:AMP Phosphotransferase Ec:2.7.4.11 | ATP + dAMP(2-) <-> ADP + dADP | cytosol | 2.7.4.11 | QZ03_RS01220 | -
adenylate kinase (dATP) | AMP + dATP <-> ADP + dADP | cytosol | - | 1266068.3.235_17.peg | -
guanylate kinase (GMPdATP) | dATP + GMP <-> dADP + GDP | cytosol | 2.7.4.8 | QZ03_RS00365 | -
Nucleoside-Diphosphate Kinase (ATP:dADP) | ATP + dADP <-> ADP + dATP | cytosol | 2.7.4.6 | QZ03_RS03970 | -
Deoxyuridine Kinase (ATP:Deoxyuridine) | ATP + Deoxyuridine -> ADP + dUMP + proton | cytosol | 2.7.1.145, 2.7.1.21 | QZ03_RS04610 | -
Thymidylate Synthase | dUMP + 5,10-Methylenetetrahydrofolate -> 7,8-Dihydrofolate + dTMP | cytosol | 2.1.1.45 | 1266068.3.1121_20.peg | -
DTMP Kinase | ATP + dTMP -> ADP + dTDP | cytosol | 2.7.4.12, 2.7.4.13, 2.7.4.9 | QZ03_RS06670 | -
adenylate kinase (dTTP) | AMP + dTTP <-> ADP + dTDP | cytosol | - | 1266068.3.235_17.peg | -
Nucleoside-Diphosphate Kinase (ATP:dTDP) | ATP + dTDP <-> ADP + dTTP | cytosol | 2.7.4.6 | QZ03_RS03970 | -
Deoxyuridine Phosphorylase | Deoxyuridine + hydrogenphosphate <-> 2-Deoxy-D-ribose 1-phosphate + uracil | cytosol | 2.4.2.1, 2.4.2.2, 2.4.2.3, 2.4.2.4 | QZ03_RS09295 | -
Nucleoside-Diphosphate Kinase (ATP:GDP) | ATP + GDP <-> ADP + GTP | cytosol | 2.7.4.6 | QZ03_RS03970 | -
Nucleoside-Diphosphate Kinase (ATP:UDP) | ATP + UDP <-> ADP + UTP | cytosol | 2.7.4.6 | 1266068.3.813_16.peg | -
CTP Synthase (NH3) | ATP + Ammonium + UTP -> ADP + CTP + 2 proton + hydrogenphosphate | cytosol | 6.3.4.2 | QZ03_RS01355 | -
UTPcytidine 5-phosphotransferase | Cytidine + UTP -> CMP + proton + UDP | cytosol | 2.7.1.48 | QZ03_RS03600 | -
ribonucleoside-triphosphate reductase (UTP) | Reduced thioredoxin + UTP -> dUTP + Water + Oxidized thioredoxin | cytosol | 1.17.4.2 | QZ03_RS08600 | -
adenylate kinase (dUTP) | AMP + dUTP <-> ADP + dUDP | cytosol | - | 1266068.3.235_17.peg | -
Nucleoside-Diphosphate Kinase (ATP:dUDP) | ATP + dUDP <-> ADP + dUTP | cytosol | 2.7.4.6 | QZ03_RS03970 | -
Uridine triphosphate:AMP phosphotransferase | AMP + UTP <-> ADP + UDP | cytosol | 2.7.4.10 | 1266068.3.235_17.peg | -
Purine-Nucleoside Phosphorylase (Adenosine) | Adenosine + hydrogenphosphate <-> Adenine + alpha-D-Ribose 1-phosphate | cytosol | 2.4.2.1 | QZ03_RS09295 | -
Purine-Nucleoside Phosphorylase (Xanthosine) | hydrogenphosphate + xanthosine <-> alpha-D-Ribose 1-phosphate + Xanthine | cytosol | 2.4.2.-, 2.4.2.1 | QZ03_RS09295 | -
Ribonucleoside-Diphosphate Reductase (ADP) | ADP + Reduced thioredoxin -> dADP + Water + Oxidized thioredoxin | cytosol | 1.17.4.1 | (QZ03_RS08140 or QZ03_RS01995) and (QZ03_RS01990 or QZ03_RS03560) and (QZ03_RS02000 or QZ03_RS03565) | -
Ribonucleoside-Diphosphate Reductase (GDP) | GDP + Reduced thioredoxin -> dGDP + Water + Oxidized thioredoxin | cytosol | 1.17.4.1 | (QZ03_RS01990 or QZ03_RS03560) and (QZ03_RS02000 or QZ03_RS03565) and (QZ03_RS08140 or QZ03_RS01995) | -
adenylate kinase (dGTP) | AMP + dGTP <-> ADP + dGDP | cytosol | - | 1266068.3.235_17.peg | -
Deoxyguanylate Kinase (dGMP:ATP) | ATP + dGMP <-> ADP + dGDP | cytosol | 2.7.4.12, 2.7.4.13, 2.7.4.8 | QZ03_RS00365 | -
Nucleoside-Diphosphate Kinase (ATP:dGDP) | ATP + dGDP <-> ADP + dGTP | cytosol | 2.7.4.6 | QZ03_RS03970 | -
Nucleoside triphosphate tripolyhydrolase | dGTP + Water -> Deoxyguanosine + triphosphate(5-) | cytosol | 3.1.5.1 | QZ03_RS02565 | -
ATP:Deoxyguanosine 5-Phosphotransferase | ATP + Deoxyguanosine -> ADP + dGMP + proton | cytosol | 2.7.1.113 | QZ03_RS07855 and QZ03_RS07855 | -
adenylate kinase (Inorganic triphosphate) | AMP + triphosphate(5-) <-> ADP + Diphosphate | cytosol | 2.7.4.3 | QZ03_RS01220 | -
Ribonucleoside-Diphosphate Reductase (UDP) | Reduced thioredoxin + UDP -> dUDP + Water + Oxidized thioredoxin | cytosol | 1.17.4.1 | (QZ03_RS08140 or QZ03_RS01995) and (QZ03_RS03560 or QZ03_RS01990) and (QZ03_RS03565 or QZ03_RS02000) | -
ribonucleoside-triphosphate reductase (ATP) | ATP + Reduced thioredoxin -> dATP + Water + Oxidized thioredoxin | cytosol | 1.17.4.2 | QZ03_RS08600 | -
ribonucleoside-triphosphate reductase (GTP) | GTP + Reduced thioredoxin -> dGTP + Water + Oxidized thioredoxin | cytosol | 1.17.4.2 | QZ03_RS08600 | -
Thymidine Kinase (ATP:Thymidine) | ATP + Thymidine -> ADP + dTMP + proton | cytosol | 2.7.1.145, 2.7.1.21 | QZ03_RS04610 | -
UMP Kinase | ATP + UMP <-> ADP + UDP | cytosol | 2.7.4.14, 2.7.4.22, 2.7.4.4 | - | -
Adenylosuccinate Synthase | L-aspartate + GTP + IMP -> N6-(1,2-Dicarboxyethyl)-AMP + GDP + 2 proton + hydrogenphosphate | cytosol | 6.3.4.4 | 1266068.3.1615.peg | -
ITPcytidine 5-phosphotransferase | Cytidine + ITP(3-) -> CMP + proton + IDP(3-) | cytosol | 2.7.4.14 | QZ03_RS05815 | -
Nucleoside-Diphosphate Kinase (ATP:IDP) | ATP + IDP(3-) <-> ADP + ITP(3-) | cytosol | 2.7.4.6 | QZ03_RS03970 | -
Guanylate Kinase (GMP:ATP) | ATP + GMP <-> ADP + GDP | cytosol | 2.7.4.8 | QZ03_RS00365 | -
GMP Reductase | GMP + 2 proton + Nicotinamide adenine dinucleotide phosphate - reduced -> IMP + Nicotinamide adenine dinucleotide phosphate + Ammonium | cytosol | 1.7.1.7 | 1266068.3.958.peg | -
IMP Dehydrogenase | Water + IMP + Nicotinamide adenine dinucleotide -> proton + Nicotinamide adenine dinucleotide - reduced + Xanthosine 5-phosphate | cytosol | 1.1.1.205 | 1266068.3.1538_19.peg or 1266068.3.855_19.peg | -
GMP Synthase | ATP + L-glutamine + Water + Xanthosine 5-phosphate -> AMP + L-glutamate + GMP + 2 proton + Diphosphate | cytosol | 6.3.5.2 | 1266068.3.1840_17.peg | -

Genes: 1266068.3.235_17.peg, QZ03_RS01220, QZ03_RS04695, QZ03_RS06510, 1266068.3.1615.peg, QZ03_RS01355, QZ03_RS03600, QZ03_RS05815, QZ03_RS02690, QZ03_RS07855, QZ03_RS00365, QZ03_RS06670, QZ03_RS04610, QZ03_RS09295, 1266068.3.958.peg, 1266068.3.1840_17.peg, 1266068.3.1538_19.peg, 1266068.3.855_19.peg, QZ03_RS03970, 1266068.3.813_16.peg, QZ03_RS02565, QZ03_RS08140, QZ03_RS01995, QZ03_RS01990, QZ03_RS03560, QZ03_RS02000, QZ03_RS03565, QZ03_RS08600, 1266068.3.1121_20.peg

Subsystem: Nucleotide interconversion